Phenylalanine metabolism in Escherichia coli KTE95
Subsystem of AGORA2 Escherichia coli KTE95, a genome-scale metabolic model of Escherichia coli KTE95, version 2.01. It holds 32 reactions and 37 genes.

reaction | equation | compartment | EC | gene rule | PMID
3-hydroxycinnamate hydroxylase | 3-hydroxycinnamic acid + proton + Nicotinamide adenine dinucleotide - reduced + O2 -> 2,3-dihydroxicinnamic acid + Water + Nicotinamide adenine dinucleotide | cytosol | 1.14.13.- | WGY_RS21460 | -
2,3-dihydroxycinnamate 1,2-dioxygenase | 2,3-dihydroxicinnamic acid + O2 -> proton + 2-hydroxy-6-ketononatrienedioate | cytosol | 1.13.11.16 | WGY_RS21455 | -
2-hydroxy-6-ketononotrienedioate hydrolase | Water + 2-hydroxy-6-ketononatrienedioate -> Fumarate + proton + 2-Oxopent-4-enoate | cytosol | 3.7.1.14 | WGY_RS21450 | -
2-oxopent-4-enoate hydratase | Water + 2-Oxopent-4-enoate -> 4-Hydroxy-2-oxopentanoate | cytosol | 4.2.1.80 | WGY_RS21445 or WP_000160742.1 | -
4-hydroxy-2-oxopentanoate aldolase | 4-Hydroxy-2-oxopentanoate -> Acetaldehyde + Pyruvate | cytosol | 4.1.3.39 | (WP_001013507.1 or WGY_RS21435) or (WP_001013507.1 or WGY_RS21435) | -
3-(3-hydroxy-phenyl)propionate hydroxylase | 3-(3-hydroxy-phenyl)propionate + proton + Nicotinamide adenine dinucleotide - reduced + O2 -> 3-(2,3-Dihydroxyphenyl)propanoate + Water + Nicotinamide adenine dinucleotide | cytosol | 1.14.13.- | WGY_RS21460 | -
2,3-dihydroxypheylpropionate 1,2-dioxygenase | 3-(2,3-Dihydroxyphenyl)propanoate + O2 -> proton + 2-Hydroxy-6-oxonona-2,4-diene-1,9-dioate | cytosol | 1.13.11.16 | WGY_RS21455 | -
2-hydroxy-6-ketonona-2,4-dienedioic acid hydrolase | Water + 2-Hydroxy-6-oxonona-2,4-diene-1,9-dioate -> proton + 2-Oxopent-4-enoate + Succinate | cytosol | 3.7.1.- | WGY_RS21450 | -
Cinnamate dioxygenase | trans-Cinnamate + proton + Nicotinamide adenine dinucleotide - reduced + O2 -> cis-3-(3-carboxyethenyl)-3,5-cyclohexadiene-1,2-diol + Nicotinamide adenine dinucleotide | cytosol | 1.14.12.19, 1.14.12.- | WGY_RS09685 or WGY_RS09680 | -
2,3-dihydroxycinnamate dehydrogenase | cis-3-(3-carboxyethenyl)-3,5-cyclohexadiene-1,2-diol + Nicotinamide adenine dinucleotide -> 2,3-dihydroxicinnamic acid + proton + Nicotinamide adenine dinucleotide - reduced | cytosol | 1.3.1.87 | WGY_RS09670 | -
3-deoxy-D-arabino-heptulosonate 7-phosphate synthetase | D-Erythrose 4-phosphate + Water + Phosphoenolpyruvate -> 2-Dehydro-3-deoxy-D-arabino-heptonate 7-phosphate + hydrogenphosphate | cytosol | 4.1.2.15 | (WGY_RS14215 or WGY_RS19210 or WGY_RS09395) and unknown genes | -
3-dehydroquinate synthase | 2-Dehydro-3-deoxy-D-arabino-heptonate 7-phosphate -> 3-Dehydroquinate + hydrogenphosphate | cytosol | 4.2.3.4 | WGY_RS05445 or WP_000439850.1 | -
3-dehydroquinate dehydratase, irreversible | 3-Dehydroquinate -> 3-Dehydroshikimate + Water | cytosol | 4.2.1.10 | WGY_RS14270 | -
shikimate dehydrogenase | 3-Dehydroshikimate + proton + Nicotinamide adenine dinucleotide phosphate - reduced <-> Nicotinamide adenine dinucleotide phosphate + Shikimate | cytosol | 1.1.1.25 | WGY_RS05885 or WGY_RS14275 or WP_000451230.1 or WP_000383491.1 | -
shikimate:NAD+ 3-oxidoreductase | Nicotinamide adenine dinucleotide + Shikimate <-> 3-Dehydroshikimate + proton + Nicotinamide adenine dinucleotide - reduced | cytosol | - | WP_000383491.1 | -
shikimate kinase | ATP + Shikimate -> ADP + proton + Shikimate 5-phosphate | cytosol | 2.7.1.71 | WGY_RS05440 or WGY_RS21295 or (WP_000193393.1 or WP_000818618.1) | -
3-phosphoshikimate 1-carboxyvinyltransferase | Phosphoenolpyruvate + Shikimate 5-phosphate <-> 5-O-(1-Carboxyvinyl)-3-phosphoshikimate + hydrogenphosphate | cytosol | 2.5.1.19 | WGY_RS18180 | -
chorismate synthase | 5-O-(1-Carboxyvinyl)-3-phosphoshikimate -> chorismate + hydrogenphosphate | cytosol | 4.2.3.5 | WGY_RS10950 or WP_001297933.1 | -
chorismate mutase | chorismate -> Prephenate | cytosol | 5.4.99.5 | - | -
L-arogenate aminotransferase | L-Arogenate + 2-Oxoglutarate <-> L-glutamate + Prephenate | cytosol | - | WGY_RS06890 or WP_001309772.1 | -
Phenylalanine Transaminase | 2-Oxoglutarate + L-phenylalanine <-> L-glutamate + keto-phenylpyruvate | cytosol | 2.6.1.1, 2.6.1.42, 2.6.1.5, 2.6.1.57, 2.6.1.58, 2.6.1.9 | WGY_RS01920 or (WGY_RS12630 and unknown gene) | -
L-arogenate:2-oxoglutarate aminotransferase | L-Arogenate + Oxaloacetate <-> L-aspartate + Prephenate | cytosol | 2.6.1.57 | WGY_RS01920 or WGY_RS14005 | -
prephenate dehydratase | proton + Prephenate -> Carbon dioxide + Water + keto-phenylpyruvate | cytosol | 4.2.1.51 | WGY_RS09405 | -
L-quinate:NADP+ 3-oxidoreductase | Nicotinamide adenine dinucleotide phosphate + Quinate <-> 3-Dehydroquinate + proton + Nicotinamide adenine dinucleotide phosphate - reduced | cytosol | - | WP_000383491.1 | -
Quinate:NAD+ 5-oxidoreductase | Nicotinamide adenine dinucleotide + Quinate <-> 3-Dehydroquinate + proton + Nicotinamide adenine dinucleotide - reduced | cytosol | - | WP_000383491.1 | -
Melilotate 3-monooxygenase | proton + Melilotate + Nicotinamide adenine dinucleotide - reduced + O2 -> 3-(2,3-Dihydroxyphenyl)propanoate + Water + Nicotinamide adenine dinucleotide | cytosol | 1.14.13.4 | WGY_RS21460 | -
Phenylacetate Coenzyme A Ligase | ATP + Coenzyme A + phenylacetate -> AMP + phenylacetyl-CoA(4-) + Diphosphate | cytosol | 6.2.1.30 | - | -
predicted multicomponent oxygenase/reductase subunit for phenylacetic acid degradation | Water + O2 + phenylacetyl-CoA(4-) -> cis-dihydrodiol derivative of phenylacetyl-CoA | cytosol | 1.14.13.149 | - | -
Beta-ketoadipyl-CoA thiolase | Coenzyme A + cis-dihydrodiol derivative of phenylacetyl-CoA + Water -> Acetyl-CoA + 3-hydroxyadipyl-CoA | cytosol | 2.3.1.16 | - | -
L-Phenylalanine Carboxy-Lyase | proton + L-phenylalanine -> Carbon dioxide + 2-phenylethanamine | cytosol | 4.1.1.28, 4.1.1.53 | WGY_RS02400 or WP_001005578.1 | -
Phenylpropanoate Dioxygenase | proton + Nicotinamide adenine dinucleotide - reduced + O2 + Phenylpropanoate -> cis-3-(3-carboxyethyl)-3,5-cyclohexadiene-1,2-diol + Nicotinamide adenine dinucleotide | cytosol | 1.14.12.19 | WGY_RS09685 or WGY_RS09680 or (WGY_RS09675 and WGY_RS09665) | -
2,3-dihydroxyphenylpropionate dehydrogenase | cis-3-(3-carboxyethyl)-3,5-cyclohexadiene-1,2-diol + Nicotinamide adenine dinucleotide -> 3-(2,3-Dihydroxyphenyl)propanoate + proton + Nicotinamide adenine dinucleotide - reduced | cytosol | 1.3.1.87 | WGY_RS09670 | -

Genes: WGY_RS21460, WGY_RS10950, WP_001297933.1, WGY_RS09685, WGY_RS09680, WGY_RS14215, WGY_RS19210, WGY_RS09395, WGY_RS09670, WGY_RS21455, WGY_RS05445, WP_000439850.1, WGY_RS14270, WGY_RS21450, WP_001013507.1, WGY_RS21435, WGY_RS06890, WP_001309772.1, WGY_RS01920, WGY_RS14005, WGY_RS21445, WP_000160742.1, WGY_RS12630, WGY_RS02400, WP_001005578.1, WGY_RS09405, WGY_RS09675, WGY_RS09665, WGY_RS18180, WP_000383491.1, WGY_RS05885, WGY_RS14275, WP_000451230.1, WGY_RS05440, WGY_RS21295, WP_000193393.1, WP_000818618.1